28035.8 (emmamglass/ProbioticsAndWomensHealth): Nitrogen metabolism
Organism: Staphylococcus lugdunensis
4 reactions and 11 genes.
The model file names no subsystems; reactions are grouped by the subsystem or pathway that their identifiers have in BiGG, VMH, KEGG or MetaCyc, so a group may be only a fragment of its pathway.
Gene identifiers with a prefix, such as abut:Ami103574_14870, appear to be sequence matches in KEGG and can belong to other species.

1. ethylnitronate:oxygen 2-oxidoreductase (nitrite-forming), EC 1.13.12.16
   Ethylnitronate + O2 + FMNH2 + H+ <=> FMN + Acetaldehyde + Nitrite + H2O  (cytosol)
   Genes: abut:Ami103574_14870 or slg:SLGD_01952

2. ammonium-hydroxide:NADP+ oxidoreductase, EC 1.7.1.4
   3 NADH + 4 H+ + Nitrite => NH4OH + H2O + 3 NAD  (cytosol)
   Genes: psyt:DSAG12_01131 or slg:SLGD_00594 or slg:SLGD_00595 or pprf:DPRO_0387 or tma:TM0754

3. reduced ferredoxin:dinitrogen oxidoreductase (ATP-hydrolysing), EC 1.18.6.1
   N2 + 16 H2O + 16 ATP + 8 Reducedferredoxin <=> H2 + 16 ADP + 16 Phosphate + 2 NH3 + 6 H+ + 8 Oxidizedferredoxin  (cytosol)
   Genes: metf:CFE53_03355

4. ATP:carbamate phosphotransferase, EC 2.7.2.2
   Carbamate + ATP <=> ADP + Carbamoylphosphate  (cytosol)
   Genes: slg:SLGD_01701 or slg:SLGD_01702 or haxi:HAALTHF_04080n